DL (cumbof/muODE): UTP and CTP dephosphorylation I
Organism: an organism or community that the file does not name
4 reactions and 9 genes.

1. ATP phosphohydrolase (protein-secreting) (rxn00062_c0), EC 7.1.2.2
   H2O + ATP → Phosphate + H+ + ADP  (cytosol)
   Genes: CP102280_1_2494 or CP102280_1_2533 or CP102280_1_2561 or CP102280_1_2482 or CP102280_1_2579 or CP102280_1_2584 or CP102280_1_28
   KEGG R00086; MetaNetX MNXR96131

2. UTP:ammonia ligase(ADP-forming) (rxn00410_c0), EC 6.3.4.2
   ATP + NH3 + UTP → Phosphate + 2 H+ + ADP + CTP  (cytosol)
   Genes: CP102280_1_784
   KEGG R00571; MetaNetX MNXR96944

3. UTP:L-glutamine amido-ligase (ADP-forming) (rxn00412_c0), EC 6.3.4.2
   H2O + ATP + L-Glutamine + UTP → Phosphate + 2 H+ + ADP + L-Glutamate + CTP  (cytosol)
   Genes: CP102280_1_784
   KEGG R00573; MetaNetX MNXR96945

4. dCDP nucleotidohydrolase (rxn01221_c0), EC 3.6.1.9, 3.6.1.12, 3.6.1.65
   H2O + dCDP → Phosphate + 2 H+ + dCMP  (cytosol)
   Genes: CP102280_1_1449
   KEGG R01667; MetaNetX MNXR101930